Glycerophospholipid Metabolism in Nitrosomonas europaea
Subsystem of iGC535_HCO3High (abzuniga22/gem3), a genome-scale metabolic model of Nitrosomonas europaea. It holds 82 reactions and 12 genes.

1. Glycerol-3-phosphate acyltransferase (C12:0), EC 2.3.1.15
   Dodecanoyl-ACP (n-C12:0ACP) + Glycerol 3-phosphate -> 1-dodecanoyl-sn-glycerol 3-phosphate + Acyl carrier protein  (cytosol)
   Genes: ALW85_RS08585

2. Glycerol-3-phosphate acyltransferase (C14:0), EC 2.3.1.15
   Glycerol 3-phosphate + Myristoyl-ACP (n-C14:0ACP) -> 1-tetradecanoyl-sn-glycerol 3-phosphate + Acyl carrier protein  (cytosol)
   Genes: ALW85_RS08585

3. 1-tetradecanoyl-sn-glycerol 3-phosphate O-acyltransferase (n-C14:0), EC 2.3.1.51
   1-tetradecanoyl-sn-glycerol 3-phosphate + Myristoyl-ACP (n-C14:0ACP) -> Acyl carrier protein + 1,2-ditetradecanoyl-sn-glycerol 3-phosphate  (cytosol)
   Genes: (ALW85_RS03215) or (ALW85_RS06145)

4. CDP-diacylglycerol synthetase (n-C14:0), EC 2.7.7.41
   CTP + H+ + 1,2-ditetradecanoyl-sn-glycerol 3-phosphate -> CDP-1,2-ditetradecanoylglycerol + Diphosphate  (cytosol)
   Genes: ALW85_RS08915

5. Phosphatidylglycerol synthase (n-C14:0)
   CDP-1,2-ditetradecanoylglycerol + Glycerol 3-phosphate -> CMP + H+ + Phosphatidylglycerophosphate (ditetradecanoyl, n-C14:0)  (cytosol)
   Genes: ALW85_RS11100

6. Phosphatidylglycerol phosphate phosphatase (n-C14:0)
   H2O + Phosphatidylglycerophosphate (ditetradecanoyl, n-C14:0) -> Phosphatidylglycerol (ditetradecanoyl, n-C14:0) + Phosphate  (cytosol)
   Genes: ALW85_RS13350

7. Cardiolipin synthase (n-C14:0)
   2 Phosphatidylglycerol (ditetradecanoyl, n-C14:0) <-> Cardiolipin (tetratetradecanoyl, n-C14:0) + Glycerol  (cytosol)
   Genes: ALW85_RS00390

8. Cardiolipin synthase (n-C12:0)
   2 Phosphatidylglycerol (didodecanoyl, n-C12:0) <-> Cardiolipin (tetradodecanoyl, n-C12:0) + Glycerol  (cytosol)
   Genes: ALW85_RS00390

9. Cardiolipin synthase (n-C16:0)
   2 Phosphatidylglycerol (dihexadecanoyl, n-C16:0) <-> Cardiolipin (tetrahexadecanoyl, n-C16:0) + Glycerol  (cytosol)
   Genes: ALW85_RS00390

10. Cardiolipin synthase (n-C16:1)
   2 Phosphatidylglycerol (dihexadec-9-enoyl, n-C16:1) <-> Cardiolipin (tetrahexadec-9-enoyl, n-C16:1) + Glycerol  (cytosol)
   Genes: ALW85_RS00390

11. Cardiolipin synthase (n-C18:0)
   2 Phosphatidylglycerol (dioctadecanoyl, n-C18:0) <-> Cardiolipin (tetraoctadecanoyl, n-C18:0) + Glycerol  (cytosol)
   Genes: ALW85_RS00390

12. Cardiolipin synthase (n-C18:1)
   2 Phosphatidylglycerol (dioctadec-11-enoyl, n-C18:1) <-> Cardiolipin (tetraoctadec-11-enoyl, n-C18:1) + Glycerol  (cytosol)
   Genes: ALW85_RS00390

13. Phosphatidylserine syntase (n-C14:0)
   CDP-1,2-ditetradecanoylglycerol + L-Serine -> CMP + H+ + Phosphatidylserine (ditetradecanoyl, n-C14:0)  (cytosol)
   Genes: ALW85_RS06880

14. Phosphatidylserine decarboxylase (n-C14:0)
   H+ + Phosphatidylserine (ditetradecanoyl, n-C14:0) -> CO2 + Phosphatidylethanolamine (ditetradecanoyl, n-C14:0)  (cytosol)
   Genes: ALW85_RS06885

15. Glycerol-3-phosphate acyltransferase (C16:0), EC 2.3.1.15
   Glycerol 3-phosphate + Palmitoyl-ACP (n-C16:0ACP) -> 1-hexadecanoyl-sn-glycerol 3-phosphate + Acyl carrier protein  (cytosol)
   Genes: ALW85_RS08585

16. 1-hexadecanoyl-sn-glycerol 3-phosphate O-acyltransferase (n-C16:0), EC 2.3.1.51
   1-hexadecanoyl-sn-glycerol 3-phosphate + Palmitoyl-ACP (n-C16:0ACP) -> Acyl carrier protein + 1,2-dihexadecanoyl-sn-glycerol 3-phosphate  (cytosol)
   Genes: (ALW85_RS03215) or (ALW85_RS06145)

17. CDP-diacylglycerol synthetase (n-C16:0), EC 2.7.7.41
   CTP + H+ + 1,2-dihexadecanoyl-sn-glycerol 3-phosphate -> CDP-1,2-dihexadecanoylglycerol + Diphosphate  (cytosol)
   Genes: ALW85_RS08915

18. Phosphatidylglycerol synthase (n-C16:0), EC 2.7.8.5
   CDP-1,2-dihexadecanoylglycerol + Glycerol 3-phosphate -> CMP + H+ + Phosphatidylglycerophosphate (dihexadecanoyl, n-C16:0)  (cytosol)
   Genes: ALW85_RS11100

19. Phosphatidylglycerol phosphate phosphatase (n-C16:0), EC 3.1.3.27
   H2O + Phosphatidylglycerophosphate (dihexadecanoyl, n-C16:0) -> Phosphatidylglycerol (dihexadecanoyl, n-C16:0) + Phosphate  (cytosol)
   Genes: ALW85_RS13350

20. Phosphatidylserine syntase (n-C16:0), EC 2.7.8.8
   CDP-1,2-dihexadecanoylglycerol + L-Serine -> CMP + H+ + Phosphatidylserine (dihexadecanoyl, n-C16:0)  (cytosol)
   Genes: ALW85_RS06880

21. Phosphatidylserine decarboxylase (n-C16:0), EC 4.1.1.65
   H+ + Phosphatidylserine (dihexadecanoyl, n-C16:0) -> CO2 + Phosphatidylethanolamine (dihexadecanoyl, n-C16:0)  (cytosol)
   Genes: ALW85_RS06885

22. Glycerol-3-phosphate acyltransferase (C16:1), EC 2.3.1.15
   Glycerol 3-phosphate + Cis-hexadec-9-enoyl-[acyl-carrier protein] (n-C16:1) -> 1-hexadec-9-enoyl-sn-glycerol 3-phosphate + Acyl carrier protein  (cytosol)
   Genes: ALW85_RS08585

23. 1-hexadec-7-enoyl-sn-glycerol 3-phosphate O-acyltransferase (n-C16:1), EC 2.3.1.51
   1-hexadec-9-enoyl-sn-glycerol 3-phosphate + Cis-hexadec-9-enoyl-[acyl-carrier protein] (n-C16:1) -> Acyl carrier protein + 1,2-dihexadec-9-enoyl-sn-glycerol 3-phosphate  (cytosol)
   Genes: (ALW85_RS03215) or (ALW85_RS06145)

24. CDP-diacylglycerol synthetase (n-C16:1), EC 2.7.7.41
   CTP + H+ + 1,2-dihexadec-9-enoyl-sn-glycerol 3-phosphate -> CDP-1,2-dihexadec-9-enoylglycerol + Diphosphate  (cytosol)
   Genes: ALW85_RS08915

25. Phosphatidylglycerol synthase (n-C16:1), EC 2.7.8.5
   CDP-1,2-dihexadec-9-enoylglycerol + Glycerol 3-phosphate -> CMP + H+ + Phosphatidylglycerophosphate (dihexadec-9-enoyl, n-C16:1)  (cytosol)
   Genes: ALW85_RS11100

26. Phosphatidylglycerol phosphate phosphatase (n-C16:1), EC 3.1.3.27
   H2O + Phosphatidylglycerophosphate (dihexadec-9-enoyl, n-C16:1) -> Phosphatidylglycerol (dihexadec-9-enoyl, n-C16:1) + Phosphate  (cytosol)
   Genes: ALW85_RS13350

27. Phosphatidylserine syntase (n-C16:1), EC 2.7.8.8
   CDP-1,2-dihexadec-9-enoylglycerol + L-Serine -> CMP + H+ + Phosphatidylserine (dihexadec-9-enoyl, n-C16:1)  (cytosol)
   Genes: ALW85_RS06880

28. Phosphatidylserine decarboxylase (n-C16:1), EC 4.1.1.65
   H+ + Phosphatidylserine (dihexadec-9-enoyl, n-C16:1) -> CO2 + Phosphatidylethanolamine (dihexadec-9enoyl, n-C16:1)  (cytosol)
   Genes: ALW85_RS06885

29. Glycerol-3-phosphate acyltransferase (C18:0), EC 2.3.1.15
   Glycerol 3-phosphate + Octadecanoyl-ACP (n-C18:0ACP) -> 1-octadecanoyl-sn-glycerol 3-phosphate + Acyl carrier protein  (cytosol)
   Genes: ALW85_RS08585

30. Glycerol-3-phosphate acyltransferase (C18:1), EC 2.3.1.15
   Glycerol 3-phosphate + Cis-octadec-11-enoyl-[acyl-carrier protein] (n-C18:1) -> 1-octadec-11-enoyl-sn-glycerol 3-phosphate + Acyl carrier protein  (cytosol)
   Genes: ALW85_RS08585

31. 1-octadec-7-enoyl-sn-glycerol 3-phosphate O-acyltransferase (n-C18:1), EC 2.3.1.51
   1-octadec-11-enoyl-sn-glycerol 3-phosphate + Cis-octadec-11-enoyl-[acyl-carrier protein] (n-C18:1) -> Acyl carrier protein + 1,2-dioctadec-11-enoyl-sn-glycerol 3-phosphate  (cytosol)
   Genes: (ALW85_RS03215) or (ALW85_RS06145)

32. CDP-diacylglycerol synthetase (n-C18:1), EC 2.7.7.41
   CTP + H+ + 1,2-dioctadec-11-enoyl-sn-glycerol 3-phosphate -> CDP-1,2-dioctadec-11-enoylglycerol + Diphosphate  (cytosol)
   Genes: ALW85_RS08915

33. Phosphatidylglycerol synthase (n-C18:1), EC 2.7.8.5
   CDP-1,2-dioctadec-11-enoylglycerol + Glycerol 3-phosphate -> CMP + H+ + Phosphatidylglycerophosphate (dioctadec-11-enoyl, n-C18:1)  (cytosol)
   Genes: ALW85_RS11100

34. Phosphatidylglycerol phosphate phosphatase (n-C18:1), EC 3.1.3.27
   H2O + Phosphatidylglycerophosphate (dioctadec-11-enoyl, n-C18:1) -> Phosphatidylglycerol (dioctadec-11-enoyl, n-C18:1) + Phosphate  (cytosol)
   Genes: ALW85_RS13350

35. Phosphatidylserine syntase (n-C18:1), EC 2.7.8.8
   CDP-1,2-dioctadec-11-enoylglycerol + L-Serine -> CMP + H+ + Phosphatidylserine (dioctadec-11-enoyl, n-C18:1)  (cytosol)
   Genes: ALW85_RS06880

36. Phosphatidylserine decarboxylase (n-C18:1), EC 4.1.1.65
   H+ + Phosphatidylserine (dioctadec-11-enoyl, n-C18:1) -> CO2 + Phosphatidylethanolamine (dioctadec-11-enoyl, n-C18:1)  (cytosol)
   Genes: ALW85_RS06885

37. Glycerol-3-phosphate dehydrogenase (NADP), EC 1.1.1.94
   Glycerol 3-phosphate + NADP+ <-> Dihydroxyacetone phosphate + H+ + NADPH  (cytosol)
   Genes: ALW85_RS08910

38. 2-acyl-glycerophospho-ethanolamine acyltransferase (n-C12:0)
   ATP + 2-Acyl-sn-glycero-3-phosphoethanolamine (n-C12:0) + Dodecanoate (n-C12:0) -> AMP + Diphosphate + Phosphatidylethanolamine (didodecanoyl, n-C12:0)  (cytosol)
   Genes: ALW85_RS12630
   Note: Reaction included by getModelFromHomology

39. 2-acyl-glycerophospho-ethanolamine acyltransferase (n-C14:0)
   ATP + Tetradecanoate (n-C14:0) + 2-Acyl-sn-glycero-3-phosphoethanolamine (n-C14:0) -> AMP + Phosphatidylethanolamine (ditetradecanoyl, n-C14:0) + Diphosphate  (cytosol)
   Genes: ALW85_RS12630
   Note: Reaction included by getModelFromHomology

40. 2-acyl-glycerophospho-ethanolamine acyltransferase (n-C14:1)
   ATP + 2-Acyl-sn-glycero-3-phosphoethanolamine (n-C14:1) + Tetradecenoate (n-C14:1) -> AMP + Diphosphate + Phosphatidylethanolamine (ditetradec-7-enoyl, n-C14:1)  (cytosol)
   Genes: ALW85_RS12630
   Note: Reaction included by getModelFromHomology

41. 2-acyl-glycerophospho-ethanolamine acyltransferase (n-C16:0), EC 2.3.1.40
   ATP + Hexadecanoate (n-C16:0) + 2-Acyl-sn-glycero-3-phosphoethanolamine (n-C16:0) -> AMP + Phosphatidylethanolamine (dihexadecanoyl, n-C16:0) + Diphosphate  (cytosol)
   Genes: ALW85_RS12630
   Note: Reaction included by getModelFromHomology

42. 2-acyl-glycerophospho-ethanolamine acyltransferase (n-C16:1)
   ATP + 2-Acyl-sn-glycero-3-phosphoethanolamine (n-C16:1) + Hexadecenoate (n-C16:1) -> AMP + Phosphatidylethanolamine (dihexadec-9enoyl, n-C16:1) + Diphosphate  (cytosol)
   Genes: ALW85_RS12630
   Note: Reaction included by getModelFromHomology

43. 2-acyl-glycerophospho-ethanolamine acyltransferase (n-C18:0), EC 2.3.1.40
   ATP + Octadecanoate (n-C18:0) + 2-Acyl-sn-glycero-3-phosphoethanolamine (n-C18:0) -> AMP + Diphosphate + Phosphatidylethanolamine (dioctadecanoyl, n-C18:0)  (cytosol)
   Genes: ALW85_RS12630
   Note: Reaction included by getModelFromHomology

44. 2-acyl-glycerophospho-ethanolamine acyltransferase (n-C18:1)
   ATP + 2-Acyl-sn-glycero-3-phosphoethanolamine (n-C18:1) + Octadecenoate (n-C18:1) -> AMP + Phosphatidylethanolamine (dioctadec-11-enoyl, n-C18:1) + Diphosphate  (cytosol)
   Genes: ALW85_RS12630
   Note: Reaction included by getModelFromHomology

45. 2-acyl-glycerophospho-glycerol acyltransferase (n-C12:0)
   ATP + Dodecanoate (n-C12:0) + 2-Acyl-sn-glycero-3-phosphoglycerol (n-C12:0) -> AMP + Phosphatidylglycerol (didodecanoyl, n-C12:0) + Diphosphate  (cytosol)
   Genes: ALW85_RS12630
   Note: Reaction included by getModelFromHomology

46. 2-acyl-glycerophospho-glycerol acyltransferase (n-C14:0)
   ATP + Tetradecanoate (n-C14:0) + 2-Acyl-sn-glycero-3-phosphoglycerol (n-C14:0) -> AMP + Phosphatidylglycerol (ditetradecanoyl, n-C14:0) + Diphosphate  (cytosol)
   Genes: ALW85_RS12630
   Note: Reaction included by getModelFromHomology

47. 2-acyl-glycerophospho-glycerol acyltransferase (n-C14:1)
   ATP + Tetradecenoate (n-C14:1) + 2-Acyl-sn-glycero-3-phosphoglycerol (n-C14:1) -> AMP + Diphosphate + Phosphatidylglycerol (ditetradec-7-enoyl, n-C14:1)  (cytosol)
   Genes: ALW85_RS12630
   Note: Reaction included by getModelFromHomology

48. 2-acyl-glycerophospho-glycerol acyltransferase (n-C16:0)
   ATP + Hexadecanoate (n-C16:0) + 2-Acyl-sn-glycero-3-phosphoglycerol (n-C16:0) -> AMP + Phosphatidylglycerol (dihexadecanoyl, n-C16:0) + Diphosphate  (cytosol)
   Genes: ALW85_RS12630
   Note: Reaction included by getModelFromHomology

49. 2-acyl-glycerophospho-glycerol acyltransferase (n-C16:1)
   ATP + Hexadecenoate (n-C16:1) + 2-Acyl-sn-glycero-3-phosphoglycerol (n-C16:1) -> AMP + Phosphatidylglycerol (dihexadec-9-enoyl, n-C16:1) + Diphosphate  (cytosol)
   Genes: ALW85_RS12630
   Note: Reaction included by getModelFromHomology

50. 2-acyl-glycerophospho-glycerol acyltransferase (n-C18:0)
   ATP + Octadecanoate (n-C18:0) + 2-Acyl-sn-glycero-3-phosphoglycerol (n-C18:0) -> AMP + Phosphatidylglycerol (dioctadecanoyl, n-C18:0) + Diphosphate  (cytosol)
   Genes: ALW85_RS12630
   Note: Reaction included by getModelFromHomology

51. 2-acyl-glycerophospho-glycerol acyltransferase (n-C18:1)
   ATP + Octadecenoate (n-C18:1) + 2-Acyl-sn-glycero-3-phosphoglycerol (n-C18:1) -> AMP + Phosphatidylglycerol (dioctadec-11-enoyl, n-C18:1) + Diphosphate  (cytosol)
   Genes: ALW85_RS12630
   Note: Reaction included by getModelFromHomology

52. Acyl-(acyl carrier protein):phosphate acyltransferase (C12:0)
   Dodecanoyl-ACP (n-C12:0ACP) + H+ + Phosphate -> Acyl carrier protein + Dodecanoly-phosphate (n-C12:0)  (cytosol)
   Genes: ALW85_RS08585
   Note: Reaction included by getModelFromHomology

53. Acyl-(acyl carrier protein):phosphate acyltransferase (C14:0)
   H+ + Myristoyl-ACP (n-C14:0ACP) + Phosphate -> Acyl carrier protein + Tetradecanoyl-phosphate (n-C14:0)  (cytosol)
   Genes: ALW85_RS08585
   Note: Reaction included by getModelFromHomology

54. Acyl-(acyl carrier protein):phosphate acyltransferase (C14:1)
   H+ + Phosphate + Cis-tetradec-7-enoyl-[acyl-carrier protein] (n-C14:1) -> Acyl carrier protein + Tetradecanoyl-phosphate (n-C14:1)  (cytosol)
   Genes: ALW85_RS08585
   Note: Reaction included by getModelFromHomology

55. Acyl-(acyl carrier protein):phosphate acyltransferase (C16:0)
   H+ + Palmitoyl-ACP (n-C16:0ACP) + Phosphate -> Acyl carrier protein + Hexadecanoyl-phosphate (n-C16:0)  (cytosol)
   Genes: ALW85_RS08585
   Note: Reaction included by getModelFromHomology

56. Acyl-(acyl carrier protein):phosphate acyltransferase (C16:1)
   H+ + Cis-hexadec-9-enoyl-[acyl-carrier protein] (n-C16:1) + Phosphate -> Acyl carrier protein + Hexadecanoyl-phosphate (n-C16:1)  (cytosol)
   Genes: ALW85_RS08585
   Note: Reaction included by getModelFromHomology

57. Acyl-(acyl carrier protein):phosphate acyltransferase (C18:0)
   H+ + Octadecanoyl-ACP (n-C18:0ACP) + Phosphate -> Acyl carrier protein + Octadecanoyl-phosphate (n-C18:0)  (cytosol)
   Genes: ALW85_RS08585
   Note: Reaction included by getModelFromHomology

58. Acyl-(acyl carrier protein):phosphate acyltransferase (C18:1)
   H+ + Cis-octadec-11-enoyl-[acyl-carrier protein] (n-C18:1) + Phosphate -> Acyl carrier protein + Octadecanoyl-phosphate (n-C18:1)  (cytosol)
   Genes: ALW85_RS08585
   Note: Reaction included by getModelFromHomology

59. Phosphatidylglycerol synthase (n-C12:0), EC 2.7.8.5
   Glycerol 3-phosphate + CDP-1,2-didodecanoylglycerol -> CMP + H+ + Phosphatidylglycerophosphate (didodecanoyl, n-C12:0)  (cytosol)
   Genes: ALW85_RS11100
   Note: Reaction included by getModelFromHomology

60. Phosphatidylglycerol synthase (n-C14:1)
   Glycerol 3-phosphate + CDP-1,2-ditetradec-7-enoylglycerol -> CMP + H+ + Phosphatidylglycerophosphate (ditetradec-7-enoyl, n-C14:1)  (cytosol)
   Genes: ALW85_RS11100
   Note: Reaction included by getModelFromHomology

61. Phosphatidylglycerol synthase (n-C18:0), EC 2.7.8.5
   Glycerol 3-phosphate + CDP-1,2-dioctadecanoylglycerol -> CMP + H+ + Phosphatidylglycerophosphate (dioctadecanoyl, n-C18:0)  (cytosol)
   Genes: ALW85_RS11100
   Note: Reaction included by getModelFromHomology

62. Lysophospholipase L1 (2-acylglycerophosphotidate, n-C12:0) (periplasm), EC 3.1.1.5
   H2O + 1-dodecanoyl-sn-glycerol 3-phosphate -> H+ + Glycerol 3-phosphate + Dodecanoate (n-C12:0)  (periplasm)
   Genes: ALW85_RS07610
   Note: Reaction included by getModelFromHomology

63. Lysophospholipase L1 (2-acylglycerophosphotidate, n-C14:0) (periplasm), EC 3.1.1.5
   H2O + 1-tetradecanoyl-sn-glycerol 3-phosphate -> H+ + Glycerol 3-phosphate + Tetradecanoate (n-C14:0)  (periplasm)
   Genes: ALW85_RS07610
   Note: Reaction included by getModelFromHomology

64. Lysophospholipase L1 (2-acylglycerophosphotidate, n-C14:1) (periplasm), EC 3.1.1.5
   H2O + 1-tetradec-7-enoyl-sn-glycerol 3-phosphate -> H+ + Glycerol 3-phosphate + Tetradecenoate (n-C14:1)  (periplasm)
   Genes: ALW85_RS07610
   Note: Reaction included by getModelFromHomology

65. Lysophospholipase L1 (2-acylglycerophosphotidate, n-C16:0) (periplasm), EC 3.1.1.5
   H2O + 1-hexadecanoyl-sn-glycerol 3-phosphate -> H+ + Glycerol 3-phosphate + Hexadecanoate (n-C16:0)  (periplasm)
   Genes: ALW85_RS07610
   Note: Reaction included by getModelFromHomology

66. Lysophospholipase L1 (2-acylglycerophosphotidate, n-C16:1) (periplasm)
   H2O + 1-hexadec-9-enoyl-sn-glycerol 3-phosphate -> H+ + Glycerol 3-phosphate + Hexadecenoate (n-C16:1)  (periplasm)
   Genes: ALW85_RS07610
   Note: Reaction included by getModelFromHomology

67. Lysophospholipase L1 (2-acylglycerophosphotidate, n-C18:0) (periplasm), EC 3.1.1.5
   H2O + 1-octadecanoyl-sn-glycerol 3-phosphate -> H+ + Glycerol 3-phosphate + Octadecanoate (n-C18:0)  (periplasm)
   Genes: ALW85_RS07610
   Note: Reaction included by getModelFromHomology

68. Lysophospholipase L1 (2-acylglycerophosphotidate, n-C18:1) (periplasm)
   H2O + 1-octadec-11-enoyl-sn-glycerol 3-phosphate -> H+ + Glycerol 3-phosphate + Octadecenoate (n-C18:1)  (periplasm)
   Genes: ALW85_RS07610
   Note: Reaction included by getModelFromHomology

69. Lysophospholipase L1 (2-acylglycerophosphoethanolamine, n-C12:0) (periplasm)
   H2O + 1-Acyl-sn-glycero-3-phosphoethanolamine (n-C12:0) -> H+ + Sn-Glycero-3-phosphoethanolamine + Dodecanoate (n-C12:0)  (periplasm)
   Genes: ALW85_RS07610
   Note: Reaction included by getModelFromHomology

70. Lysophospholipase L1 (2-acylglycerophosphoethanolamine, n-C14:0) (periplasm)
   H2O + 1-Acyl-sn-glycero-3-phosphoethanolamine (n-C14:0) -> H+ + Sn-Glycero-3-phosphoethanolamine + Tetradecanoate (n-C14:0)  (periplasm)
   Genes: ALW85_RS07610
   Note: Reaction included by getModelFromHomology

71. Lysophospholipase L1 (2-acylglycerophosphoethanolamine, n-C14:1) (periplasm)
   H2O + 1-Acyl-sn-glycero-3-phosphoethanolamine (n-C14:1) -> H+ + Sn-Glycero-3-phosphoethanolamine + Tetradecenoate (n-C14:1)  (periplasm)
   Genes: ALW85_RS07610
   Note: Reaction included by getModelFromHomology

72. Lysophospholipase L1 (2-acylglycerophosphoethanolamine, n-C16:0) (periplasm)
   H2O + 1-Acyl-sn-glycero-3-phosphoethanolamine (n-C16:0) -> H+ + Sn-Glycero-3-phosphoethanolamine + Hexadecanoate (n-C16:0)  (periplasm)
   Genes: ALW85_RS07610
   Note: Reaction included by getModelFromHomology

73. Lysophospholipase L1 (2-acylglycerophosphoethanolamine, n-C16:1) (periplasm)
   H2O + 1-Acyl-sn-glycero-3-phosphoethanolamine (n-C16:1) -> H+ + Sn-Glycero-3-phosphoethanolamine + Hexadecenoate (n-C16:1)  (periplasm)
   Genes: ALW85_RS07610
   Note: Reaction included by getModelFromHomology

74. Lysophospholipase L1 (2-acylglycerophosphoethanolamine, n-C18:0) (periplasm)
   H2O + 1-Acyl-sn-glycero-3-phosphoethanolamine (n-C18:0) -> H+ + Sn-Glycero-3-phosphoethanolamine + Octadecanoate (n-C18:0)  (periplasm)
   Genes: ALW85_RS07610
   Note: Reaction included by getModelFromHomology

75. Lysophospholipase L1 (2-acylglycerophosphoethanolamine, n-C18:1) (periplasm)
   H2O + 1-Acyl-sn-glycero-3-phosphoethanolamine (n-C18:1) -> H+ + Sn-Glycero-3-phosphoethanolamine + Octadecenoate (n-C18:1)  (periplasm)
   Genes: ALW85_RS07610
   Note: Reaction included by getModelFromHomology

76. Lysophospholipase L1 (2-acylglycerophosphoglycerol, n-C12:0) (periplasm)
   H2O + 1-Acyl-sn-glycero-3-phosphoglycerol (n-C12:0) -> H+ + Glycerophosphoglycerol + Dodecanoate (n-C12:0)  (periplasm)
   Genes: ALW85_RS07610
   Note: Reaction included by getModelFromHomology

77. Lysophospholipase L1 (2-acylglycerophosphoglycerol, n-C14:0) (periplasm)
   H2O + 1-Acyl-sn-glycero-3-phosphoglycerol (n-C14:0) -> H+ + Glycerophosphoglycerol + Tetradecanoate (n-C14:0)  (periplasm)
   Genes: ALW85_RS07610
   Note: Reaction included by getModelFromHomology

78. Lysophospholipase L1 (2-acylglycerophosphoglycerol, n-C14:1) (periplasm)
   H2O + 1-Acyl-sn-glycero-3-phosphoglycerol (n-C14:1) -> H+ + Glycerophosphoglycerol + Tetradecenoate (n-C14:1)  (periplasm)
   Genes: ALW85_RS07610
   Note: Reaction included by getModelFromHomology

79. Lysophospholipase L1 (2-acylglycerophosphoglycerol, n-C16:0) (periplasm)
   H2O + 1-Acyl-sn-glycero-3-phosphoglycerol (n-C16:0) -> H+ + Glycerophosphoglycerol + Hexadecanoate (n-C16:0)  (periplasm)
   Genes: ALW85_RS07610
   Note: Reaction included by getModelFromHomology

80. Lysophospholipase L1 (2-acylglycerophosphoglycerol, n-C16:1) (periplasm)
   H2O + 1-Acyl-sn-glycero-3-phosphoglycerol (n-C16:1) -> H+ + Glycerophosphoglycerol + Hexadecenoate (n-C16:1)  (periplasm)
   Genes: ALW85_RS07610
   Note: Reaction included by getModelFromHomology

81. Lysophospholipase L1 (2-acylglycerophosphoglycerol, n-C18:0) (periplasm)
   H2O + 1-Acyl-sn-glycero-3-phosphoglycerol (n-C18:0) -> H+ + Glycerophosphoglycerol + Octadecanoate (n-C18:0)  (periplasm)
   Genes: ALW85_RS07610
   Note: Reaction included by getModelFromHomology

82. Lysophospholipase L1 (2-acylglycerophosphoglycerol, n-C18:1) (periplasm)
   H2O + 1-Acyl-sn-glycero-3-phosphoglycerol (n-C18:1) -> H+ + Glycerophosphoglycerol + Octadecenoate (n-C18:1)  (periplasm)
   Genes: ALW85_RS07610
   Note: Reaction included by getModelFromHomology

Genes: ALW85_RS03215, ALW85_RS06145, ALW85_RS00390, ALW85_RS08915, ALW85_RS08585, ALW85_RS08910, ALW85_RS13350, ALW85_RS11100, ALW85_RS06885, ALW85_RS06880, ALW85_RS12630, ALW85_RS07610